A KEGG organism pathway
Organism: Mycobacterium tuberculosis EAI5 (Prokaryotes > Bacteria > Actinomycetota > Mycobacterium)
Projected from a reference pathway through KEGG orthologs, so not all of it need apply to this organism.

[Reactions]
* 7-Methyl-3-oxo-6-octenoyl-CoA => 5-Methylhex-4-enoyl-CoA. 7-Methyl-3-oxo-6-octenoyl-CoA + CoA <=> 5-Methylhex-4-enoyl-CoA + Acetyl-CoA (R08091, EC 2.3.1.16). Catalysed by acetyl-CoA acyltransferase: M943_14410.
* (2E)-5-Methylhexa-2,4-dienoyl-CoA => 3-Hydroxy-5-methylhex-4-enoyl-CoA. (2E)-5-Methylhexa-2,4-dienoyl-CoA + H2O <=> 3-Hydroxy-5-methylhex-4-enoyl-CoA (R08093, EC 4.2.1.17). Catalysed by enoyl-CoA hydratase: M943_05640, M943_12840, M943_07715, M943_15685; 3-hydroxyacyl-CoA dehydrogenase / enoyl-CoA hydratase / 3-hydroxybutyryl-CoA epimerase: M943_04505.
* 3-Hydroxy-5-methylhex-4-enoyl-CoA => 5-Methyl-3-oxo-4-hexenoyl-CoA. 3-Hydroxy-5-methylhex-4-enoyl-CoA + NAD+ <=> 5-Methyl-3-oxo-4-hexenoyl-CoA + NADH + H+ (R08094, EC 1.1.1.35). Catalysed by 3-hydroxyacyl-CoA dehydrogenase / enoyl-CoA hydratase / 3-hydroxybutyryl-CoA epimerase: M943_04505.
* 5-Methyl-3-oxo-4-hexenoyl-CoA => 3-Methylcrotonyl-CoA. 5-Methyl-3-oxo-4-hexenoyl-CoA + CoA <=> 3-Methylcrotonyl-CoA + Acetyl-CoA (R08095, EC 2.3.1.16). Catalysed by acetyl-CoA acyltransferase: M943_14410.
* cis-2-Methyl-5-isopropylhexa-2,5-dienoyl-CoA => 3-Hydroxy-2,6-dimethyl-5-methylene-heptanoyl-CoA. cis-2-Methyl-5-isopropylhexa-2,5-dienoyl-CoA + H2O <=> 3-Hydroxy-2,6-dimethyl-5-methylene-heptanoyl-CoA (R06411, EC 4.2.1.17). Catalysed by enoyl-CoA hydratase: M943_05640, M943_12840, M943_07715, M943_15685; 3-hydroxyacyl-CoA dehydrogenase / enoyl-CoA hydratase / 3-hydroxybutyryl-CoA epimerase: M943_04505.
* trans-2-Methyl-5-isopropylhexa-2,5-dienoyl-CoA => 3-Hydroxy-2,6-dimethyl-5-methylene-heptanoyl-CoA. trans-2-Methyl-5-isopropylhexa-2,5-dienoyl-CoA + H2O <=> 3-Hydroxy-2,6-dimethyl-5-methylene-heptanoyl-CoA (R06412, EC 4.2.1.17). Catalysed by enoyl-CoA hydratase: M943_05640, M943_12840, M943_07715, M943_15685; 3-hydroxyacyl-CoA dehydrogenase / enoyl-CoA hydratase / 3-hydroxybutyryl-CoA epimerase: M943_04505.
* Links (R)-(+)-Citronellal and Citronellate. (R)-(+)-Citronellal + NAD+ + H2O <=> Citronellate + NADH + H+ (R08087, EC 1.2.1.-). Catalysed by citronellol/citronellal dehydrogenase: M943_16665.
* Links (S)-(-)-Citronellal and Citronellate. (S)-(-)-Citronellal + NAD+ + H2O <=> Citronellate + NADH + H+ (R08096, EC 1.2.1.-). Catalysed by citronellol/citronellal dehydrogenase: M943_16665.
* Links beta-Citronellol and (R)-(+)-Citronellal. beta-Citronellol + NAD+ <=> (R)-(+)-Citronellal + NADH + H+ (R10125, EC 1.1.1.-). Catalysed by citronellol/citronellal dehydrogenase: M943_16665.
* Links (-)-Citronellol and (S)-(-)-Citronellal. (-)-Citronellol + NAD+ <=> (S)-(-)-Citronellal + NADH + H+ (R10126, EC 1.1.1.-). Catalysed by citronellol/citronellal dehydrogenase: M943_16665.

Name of this pathway: Pinene, camphor and geraniol degradation - Mycobacterium tuberculosis EAI5
KEGG pathway mtx00907
Class: Metabolism > Metabolism of terpenoids and polyketides
